# Cardiolipin Biosynthesis CL(15:0/16:1(9Z)/18:2(9Z,12Z)/18:2(9Z,12Z)) (SMP0097902, PW098925)

Organism: Drosophila melanogaster
Category: Metabolic

## Reactions and transport
1. NADH + Dihydroxyacetone phosphate + Hydrogen Ion => NAD + Glycerol 3-phosphate; catalyst: Glycerol-3-phosphate dehydrogenase [NAD(+)], cytoplasmic (Gpdh)
2. Pentadecanoyl-CoA + Glycerol 3-phosphate => Coenzyme A + LPA(15:0/0:0); catalyst: BcDNA.GH07066 (mino)
3. LPA(15:0/0:0) + Palmitoleyl-CoA => Coenzyme A + PA(15:0/16:1(9Z)); catalyst: 1-acyl-sn-glycerol-3-phosphate acyltransferase (Agpat1)
4. Transport: PA(15:0/16:1(9Z)) [Mitochondrial Outer Membrane] => PA(15:0/16:1(9Z)) [Mitochondrial Inner Membrane]
5. Cytidine triphosphate + PA(15:0/16:1(9Z)) => CDP-DG(15:0/16:1(9Z)) + Pyrophosphate; catalyst: Phosphatidate cytidylyltransferase (CdsA-RA); EC 2.7.7.41
6. CDP-DG(15:0/16:1(9Z)) + Glycerol 3-phosphate => Cytidine monophosphate + PGP(15:0/16:1(9Z)); catalyst: CDP-diacylglycerol--glycerol-3-phosphate 3-phosphatidyltransferase (PL D); EC 2.7.8.5
7. Water + PGP(15:0/16:1(9Z)) => PG(15:0/16:1(9Z)) + Phosphate; catalyst: Phosphatidylglycerophosphatase and protein-tyrosine phosphatase 1 (PTPMT1)
8. CDP-DG(18:2(9Z,12Z)/18:2(9Z,12Z)) + PG(15:0/16:1(9Z)) => Cytidine monophosphate + CL(15:0/16:1(9Z)/18:2(9Z,12Z)/18:2(9Z,12Z)); catalyst: Probable cardiolipin synthase (CMP-forming) (CLS)

## Linked pathways
Glycolysis via Dihydroxyacetone phosphate

## Proteins
Phosphatidate cytidylyltransferase (CdsA-RA, B6IDT4); BcDNA.GH07066 (mino, Q9Y137); 1-acyl-sn-glycerol-3-phosphate acyltransferase (Agpat1, Q9VYJ4); Glycerol-3-phosphate dehydrogenase [NAD(+)], cytoplasmic (Gpdh, Q9VML0); CDP-diacylglycerol--glycerol-3-phosphate 3-phosphatidyltransferase (PL D, Q9VE36); Phosphatidylglycerophosphatase and protein-tyrosine phosphatase 1 (PTPMT1, Q9VCI6); Probable cardiolipin synthase (CMP-forming) (CLS, Q9VBN4)

## Metabolites
CDP-DG(15:0/16:1(9Z)); CDP-DG(18:2(9Z,12Z)/18:2(9Z,12Z)); CL(15:0/16:1(9Z)/18:2(9Z,12Z)/18:2(9Z,12Z)); Coenzyme A; Cytidine monophosphate; Cytidine triphosphate; Dihydroxyacetone phosphate; Glycerol 3-phosphate; Hydrogen Ion; LPA(15:0/0:0); NAD; NADH; PA(15:0/16:1(9Z)); PG(15:0/16:1(9Z)); PGP(15:0/16:1(9Z)); Palmitoleyl-CoA; Pentadecanoyl-CoA; Phosphate; Pyrophosphate; Water

## Description
Cardiolipin (CL) is an important component of the inner mitochondrial membrane where it constitutes about 20% of the total lipid composition. It is essential for the optimal function of numerous enzymes that are involved in mitochondrial energy metabolism (Wikipedia). Cardiolipin biosynthesis occurs mainly in the mitochondria, but there also exists an alternative synthesis route for CDP-diacylglycerol that takes place in the endoplasmic reticulum. This second route may supplement this pathway. All membrane-localized enzymes are coloured dark green in the image. First, dihydroxyacetone phosphate (or glycerone phosphate) from glycolysis is used by the cytosolic enzyme glycerol-3-phosphate dehydrogenase [NAD(+)] to synthesize sn-glycerol 3-phosphate. Second, the mitochondrial outer membrane enzyme glycerol-3-phosphate acyltransferase esterifies an acyl-group to the sn-1 position of sn-glycerol 3-phosphate to form 1-acyl-sn-glycerol 3-phosphate (lysophosphatidic acid or LPA). Third, the enzyme 1-acyl-sn-glycerol-3-phosphate acyltransferase converts LPA into phosphatidic acid (PA or 1,2-diacyl-sn-glycerol 3-phosphate) by esterifying an acyl-group to the sn-2 position of the glycerol backbone. PA is then transferred to the inner mitochondrial membrane to continue cardiolipin synthesis. Fourth, magnesium-dependent phosphatidate cytidylyltransferase catalyzes the conversion of PA into CDP-diacylglycerol. Fifth, CDP-diacylglycerol--glycerol-3-phosphate 3-phosphatidyltransferase synthesizes phosphatidylglycerophosphate (PGP). Sixth, phosphatidylglycerophosphatase and protein-tyrosine phosphatase dephosphorylates PGP to form phosphatidylglycerol (PG). Last, cardiolipin synthase catalyzes the synthesis of cardiolipin by transferring a phosphatidyl group from a second CDP-diacylglycerol to PG. It requires a divalent metal cation cofactor.